A KEGG organism pathway
Organism: Ketobacter alkanivorans (Prokaryotes > Bacteria > other Gammaproteobacteria > Ketobacter) (part 5 of 8)
Derived from the reference map by orthology, which does not show that the pathway is active here.

Reaction sequence 61:
(7) 7-Carboxy-7-carbaguanine <=> 7-Cyano-7-carbaguanine. 2 ATP + Ammonia + 7-Carboxy-7-carbaguanine <=> 2 AMP + 2 Diphosphate + 7-Cyano-7-carbaguanine (R09978, EC 6.3.4.20). Catalysed by 7-cyano-7-deazaguanine synthase: queC (Kalk_19990).
(8) 7-Cyano-7-carbaguanine <=> 7-Aminomethyl-7-carbaguanine. 7-Aminomethyl-7-carbaguanine + 2 NADP+ <=> 7-Cyano-7-carbaguanine + 2 NADPH + 2 H+ (R07605, EC 1.7.1.13). Catalysed by 7-cyano-7-deazaguanine reductase: Kalk_02495.

Reaction sequence 62 (genes listed for only part of it):
(1) D-Erythrose 4-phosphate <=> 4-Phospho-D-erythronate. Reaction R01825. No gene is listed for this step.
(2) 4-Phospho-D-erythronate <=> 2-Oxo-3-hydroxy-4-phosphobutanoate. 4-Phospho-D-erythronate + NAD+ <=> 2-Oxo-3-hydroxy-4-phosphobutanoate + NADH + H+ (R04210, EC 1.1.1.290). Catalysed by erythronate-4-phosphate dehydrogenase: Kalk_02710.
(3) 2-Oxo-3-hydroxy-4-phosphobutanoate <=> O-Phospho-4-hydroxy-L-threonine. O-Phospho-4-hydroxy-L-threonine + 2-Oxoglutarate <=> 2-Oxo-3-hydroxy-4-phosphobutanoate + L-Glutamate (R05085, EC 2.6.1.52). Catalysed by phosphoserine aminotransferase: Kalk_03690, Kalk_10995.
(4) O-Phospho-4-hydroxy-L-threonine <=> 2-Amino-3-oxo-4-phosphonooxybutyrate. O-Phospho-4-hydroxy-L-threonine + NAD+ <=> 2-Amino-3-oxo-4-phosphonooxybutyrate + NADH + H+ (R05681, EC 1.1.1.262). Catalysed by 4-hydroxythreonine-4-phosphate dehydrogenase: pdxA (Kalk_15755).
(5) 2-Amino-3-oxo-4-phosphonooxybutyrate <=> 3-Amino-2-oxopropyl phosphate. 2-Amino-3-oxo-4-phosphonooxybutyrate <=> 3-Amino-2-oxopropyl phosphate + CO2 (R07406, EC 1.1.1.262). Catalysed by 4-hydroxythreonine-4-phosphate dehydrogenase: pdxA.
(6) 3-Amino-2-oxopropyl phosphate <=> Pyridoxine phosphate. 3-Amino-2-oxopropyl phosphate + 1-Deoxy-D-xylulose 5-phosphate <=> Pyridoxine phosphate + Orthophosphate + 2 H2O (R05838, EC 2.6.99.2). Catalysed by pyridoxine 5-phosphate synthase: Kalk_04825.
(7) Pyridoxine phosphate <=> Pyridoxal phosphate. Pyridoxine phosphate + Oxygen <=> Hydrogen peroxide + Pyridoxal phosphate (R00278, EC 1.4.3.5). Catalysed by pyridoxamine 5'-phosphate oxidase: pdxH (Kalk_19385).

Reaction sequence 63 (genes listed for only part of it):
(1) Sulfur-carrier protein <=> Adenylyl-[sulfur-carrier protein]. Reaction R07459. No gene is listed for this step.
(2) Adenylyl-[sulfur-carrier protein] <=> Thiocarboxy-[sulfur-carrier protein]. Reaction R07461. No gene is listed for this step.
(3) New starting compound: Glycine <=> Iminoglycine. Glycine + Oxygen <=> Iminoglycine + Hydrogen peroxide (R07463, EC 1.4.3.19). Catalysed by glycine oxidase: thiO (Kalk_05730), Kalk_19420.
(4) 1-Deoxy-D-xylulose 5-phosphate + Iminoglycine + Thiocarboxy-[sulfur-carrier protein] <=> 2-[(2R,5Z)-2-Carboxy-4-methylthiazol-5(2H)-ylidene]ethyl phosphate. 1-Deoxy-D-xylulose 5-phosphate + Iminoglycine + Thiocarboxy-[sulfur-carrier protein] <=> 2-[(2R,5Z)-2-Carboxy-4-methylthiazol-5(2H)-ylidene]ethyl phosphate + Sulfur-carrier protein + 2 H2O (R10247, EC 2.8.1.10). Catalysed by thiazole synthase: Kalk_12750.
(5) 2-[(2R,5Z)-2-Carboxy-4-methylthiazol-5(2H)-ylidene]ethyl phosphate <=> 2-(2-Carboxy-4-methylthiazol-5-yl)ethyl phosphate. Reaction R09977. No gene is listed for this step.
(6) New starting compound: Aminoimidazole ribotide <=> 4-Amino-2-methyl-5-(phosphooxymethyl)pyrimidine. Aminoimidazole ribotide + S-Adenosyl-L-methionine <=> 4-Amino-2-methyl-5-(phosphooxymethyl)pyrimidine + 5'-Deoxyadenosine + L-Methionine + Formate + CO (R03472, EC 4.1.99.17). Catalysed by phosphomethylpyrimidine synthase: Kalk_13940.
(7) 4-Amino-2-methyl-5-(phosphooxymethyl)pyrimidine <=> 4-Amino-5-hydroxymethyl-2-methylpyrimidine diphosphate. ATP + 4-Amino-2-methyl-5-(phosphooxymethyl)pyrimidine <=> ADP + 4-Amino-5-hydroxymethyl-2-methylpyrimidine diphosphate (R04509, EC 2.7.4.7). Catalysed by hydroxymethylpyrimidine/phosphomethylpyrimidine kinase: thiD (Kalk_16445).
(8) 4-Amino-5-hydroxymethyl-2-methylpyrimidine diphosphate + 2-(2-Carboxy-4-methylthiazol-5-yl)ethyl phosphate <=> Thiamin monophosphate. 4-Amino-5-hydroxymethyl-2-methylpyrimidine diphosphate + 2-(2-Carboxy-4-methylthiazol-5-yl)ethyl phosphate <=> Thiamin monophosphate + Diphosphate + CO2 (R10712, EC 2.5.1.3). Catalysed by thiamine-phosphate pyrophosphorylase: Kalk_16440.
(9) Thiamin monophosphate <=> Thiamin diphosphate. ATP + Thiamin monophosphate <=> ADP + Thiamin diphosphate (R00617, EC 2.7.4.16). Catalysed by thiamine-monophosphate kinase: thiL (Kalk_15165).

Reaction sequence 64:
(1) L-Valine <=> 3-Methyl-2-oxobutanoic acid. Reaction R01214 (Kalk_13870), as in step 5 of reaction sequence 6.
(2) 3-Methyl-2-oxobutanoic acid <=> 2-Dehydropantoate. 5,10-Methylenetetrahydrofolate + 3-Methyl-2-oxobutanoic acid + H2O <=> Tetrahydrofolate + 2-Dehydropantoate (R01226, EC 2.1.2.11). Catalysed by 3-methyl-2-oxobutanoate hydroxymethyltransferase: panB (Kalk_16090).
(3) 2-Dehydropantoate <=> (R)-Pantoate. (R)-Pantoate + NADP+ <=> 2-Dehydropantoate + NADPH + H+ (R02472, EC 1.1.1.169). Catalysed by 2-dehydropantoate 2-reductase: Kalk_17605.
(4) New starting compound: L-Aspartate <=> beta-Alanine. L-Aspartate <=> beta-Alanine + CO2 (R00489, EC 4.1.1.15). Catalysed by glutamate decarboxylase: Kalk_10620.
(5) (R)-Pantoate + beta-Alanine <=> Pantothenate. ATP + (R)-Pantoate + beta-Alanine <=> AMP + Diphosphate + Pantothenate (R02473, EC 6.3.2.1). Catalysed by pantoate--beta-alanine ligase: Kalk_16085.

Reaction sequence 65 (genes listed for only part of it):
(1) UDP <=> dUDP. Reaction R02018 (Kalk_16020), as in step 7 of reaction sequence 54.
(2) dUDP <=> dUTP. Reaction R02331 (Kalk_05470), as in step 8 of reaction sequence 54.
(3) dUTP <=> dUMP. Reaction R02100. No gene is listed for this step.
(4) dUMP <=> dTMP. dUMP + 5,10-Methylenetetrahydrofolate <=> Dihydrofolate + dTMP (R02101, EC 2.1.1.45). Catalysed by thymidylate synthase: Kalk_13655.
(5) dTMP <=> dTDP. ATP + dTMP <=> ADP + dTDP (R02094, EC 2.7.4.9). Catalysed by dTMP kinase: Kalk_20335.
(6) dTDP <=> dTTP. ATP + dTDP <=> ADP + dTTP (R02093, EC 2.7.4.6). Catalysed by nucleoside-diphosphate kinase: Kalk_05470.

Reaction sequence 66 (genes listed for only part of it):
(1) Oxaloacetate + Propanoyl-CoA <=> 2-Methylcitrate. Reaction R00931. No gene is listed for this step.
(2) 2-Methylcitrate <=> 2-Methyl-trans-aconitate. Reaction R11263. No gene is listed for this step.
(3) 2-Methyl-trans-aconitate <=> (Z)-But-2-ene-1,2,3-tricarboxylate. Reaction R11264. No gene is listed for this step.
(4) (Z)-But-2-ene-1,2,3-tricarboxylate <=> (2S,3R)-3-Hydroxybutane-1,2,3-tricarboxylate. (2S,3R)-3-Hydroxybutane-1,2,3-tricarboxylate <=> (Z)-But-2-ene-1,2,3-tricarboxylate + H2O (R04425, EC 4.2.1.99). Catalysed by aconitate hydratase 2 / 2-methylisocitrate dehydratase: acnB.
(5) (2S,3R)-3-Hydroxybutane-1,2,3-tricarboxylate <=> Succinate. (2S,3R)-3-Hydroxybutane-1,2,3-tricarboxylate <=> Pyruvate + Succinate (R00409, EC 4.1.3.30). Catalysed by isocitrate/methylisocitrate lyase: Kalk_15585.
(6) Succinate <=> Fumarate. Reaction R02164 (Kalk_01960, sdhB, sdhC, sdhD), as in step 8 of reaction sequence 3.
(7) Fumarate <=> (S)-Malate. Reaction R01082 (Kalk_19870), as in step 9 of reaction sequence 3.
(8) (S)-Malate <=> Oxaloacetate. Reaction R00342 (Kalk_20930), as in step 10 of reaction sequence 3.

Reaction sequence 67 (genes listed for only part of it):
(1) L-Aspartate <=> 4-Phospho-L-aspartate. Reaction R00480 (Kalk_04265, Kalk_09070), as in step 1 of reaction sequence 9.
(2) 4-Phospho-L-aspartate <=> L-Aspartate 4-semialdehyde. Reaction R02291 (Kalk_01635), as in step 2 of reaction sequence 9.
(3) L-Aspartate 4-semialdehyde <=> L-2,4-Diaminobutanoate. L-Glutamate + L-Aspartate 4-semialdehyde <=> 2-Oxoglutarate + L-2,4-Diaminobutanoate (R06977, EC 2.6.1.76). Catalysed by diaminobutyrate-2-oxoglutarate transaminase: ectB (Kalk_02095), Kalk_09080.
(4) L-2,4-Diaminobutanoate <=> N(gamma)-Acetyldiaminobutyrate. Reaction R06978. No gene is listed for this step.
(5) N(gamma)-Acetyldiaminobutyrate <=> Ectoine. N(gamma)-Acetyldiaminobutyrate <=> H2O + Ectoine (R06979, EC 4.2.1.108). Catalysed by L-ectoine synthase: Kalk_09075, Kalk_19360.

Reaction sequence 68:
(1) Sulfate <=> Adenylyl sulfate. ATP + Sulfate <=> Diphosphate + Adenylyl sulfate (R00529, EC 2.7.7.4). Catalysed by sulfate adenylyltransferase: sat (Kalk_17285).
(2) Adenylyl sulfate <=> 3'-Phosphoadenylyl sulfate. ATP + Adenylyl sulfate <=> ADP + 3'-Phosphoadenylyl sulfate (R00509, EC 2.7.1.25). Catalysed by adenylylsulfate kinase: cysC (Kalk_15010).
(3) 3'-Phosphoadenylyl sulfate <=> Sulfite. Thioredoxin + 3'-Phosphoadenylyl sulfate <=> Thioredoxin disulfide + Sulfite + Adenosine 3',5'-bisphosphate (R02021, EC 1.8.4.8). Catalysed by phosphoadenosine phosphosulfate reductase: Kalk_01280.
(4) Sulfite <=> Hydrogen sulfide. Hydrogen sulfide + 3 NADP+ + 3 H2O <=> Sulfite + 3 NADPH + 3 H+ (R00858, EC 1.8.1.2). Catalysed by sulfite reductase (NADPH) hemoprotein beta-component: Kalk_01350.

Reaction sequence 69:
(1) Nitrate <=> Nitrite. Nitrite + H2O + 2 Oxidized ferredoxin <=> Nitrate + 2 Reduced ferredoxin (R00791, EC 1.7.7.2). Catalysed by ferredoxin-nitrate reductase: Kalk_15465. Alternatively: Reaction R00798 (Kalk_15945, Kalk_16415, Kalk_16410), as in step 1 of reaction sequence 24.
(2) Nitrite <=> Ammonia. Ammonia + 3 NAD+ + 2 H2O <=> Nitrite + 3 NADH + 3 H+ (R00787, EC 1.7.1.15, 1.7.1.4). Catalysed by nitrite reductase (NADH) large subunit: Kalk_15940; nitrite reductase (NADH) small subunit: nirD (Kalk_15935); nitrite reductase [NAD(P)H] large subunit: Kalk_15950. Alternatively: Ammonia + 3 NADP+ + 2 H2O <=> Nitrite + 3 NADPH + 3 H+ (R00789, EC 1.7.1.4). Catalysed by nitrite reductase [NAD(P)H] large subunit: Kalk_15950.

Reaction sequence 70 (genes listed for only part of it):
(1) L-Arginine <=> N2-Succinyl-L-arginine. Succinyl-CoA + L-Arginine <=> CoA + N2-Succinyl-L-arginine (R00832, EC 2.3.1.109). Catalysed by arginine N-succinyltransferase: astA (Kalk_09955).
(2) N2-Succinyl-L-arginine <=> N2-Succinyl-L-ornithine. N2-Succinyl-L-arginine + 2 H2O <=> N2-Succinyl-L-ornithine + CO2 + 2 Ammonia (R04189, EC 3.5.3.23). Catalysed by succinylarginine dihydrolase: Kalk_09945.
(3) N2-Succinyl-L-ornithine <=> N-Succinyl-L-glutamate 5-semialdehyde. Reaction R04217. No gene is listed for this step.
(4) N-Succinyl-L-glutamate 5-semialdehyde <=> N-Succinyl-L-glutamate. N-Succinyl-L-glutamate 5-semialdehyde + NAD+ + H2O <=> N-Succinyl-L-glutamate + NADH + H+ (R05049, EC 1.2.1.71). Catalysed by succinylglutamic semialdehyde dehydrogenase: astD (Kalk_09950).
(5) N-Succinyl-L-glutamate <=> L-Glutamate. N-Succinyl-L-glutamate + H2O <=> L-Glutamate + Succinate (R00411, EC 3.5.1.96). Catalysed by succinylglutamate desuccinylase: Kalk_09940.

Reaction sequence 71 (genes listed for only part of it):
(1) AMP <=> IMP. Reaction R00181. No gene is listed for this step.
(2) IMP <=> Inosine. IMP + H2O <=> Inosine + Orthophosphate (R01126, EC 3.1.3.5, 3.1.3.-). Catalysed by 5'-nucleotidase: Kalk_01310; GMP/IMP 5'-nucleotidase: Kalk_08675.
(3) From the substrate of step 1: AMP <=> Adenosine. AMP + H2O <=> Adenosine + Orthophosphate (R00183, EC 3.1.3.5). Catalysed by 5'-nucleotidase: Kalk_01310.
(4) Adenosine <=> Inosine. Adenosine + H2O <=> Inosine + Ammonia (R01560, EC 3.5.4.4). Catalysed by purine-nucleoside/S-methyl-5'-thioadenosine phosphorylase / adenosine deaminase: Kalk_05695.
(5) Inosine <=> Hypoxanthine. Inosine + Orthophosphate <=> Hypoxanthine + alpha-D-Ribose 1-phosphate (R01863, EC 2.4.2.1). Catalysed by purine-nucleoside/S-methyl-5'-thioadenosine phosphorylase / adenosine deaminase: Kalk_05695; purine/pyrimidine-nucleoside phosphorylase: Kalk_17995.
(6) Hypoxanthine <=> Xanthine. Reaction R01768 or R01769. No gene is listed for this step.
(7) Xanthine <=> Urate. Reaction R02103 or R02107. No gene is listed for this step.

Reaction sequence 72:
(1) Dimethylallyl diphosphate + Isopentenyl diphosphate <=> Geranyl diphosphate. Dimethylallyl diphosphate + Isopentenyl diphosphate <=> Diphosphate + Geranyl diphosphate (R01658, EC 2.5.1.1). Catalysed by geranylgeranyl diphosphate synthase, type II: Kalk_15310.
(2) Geranyl diphosphate + Isopentenyl diphosphate <=> trans,trans-Farnesyl diphosphate. Geranyl diphosphate + Isopentenyl diphosphate <=> Diphosphate + trans,trans-Farnesyl diphosphate (R02003, EC 2.5.1.10). Catalysed by geranylgeranyl diphosphate synthase, type II: Kalk_15310.
(3) trans,trans-Farnesyl diphosphate + Isopentenyl diphosphate <=> Geranylgeranyl diphosphate. trans,trans-Farnesyl diphosphate + Isopentenyl diphosphate <=> Diphosphate + Geranylgeranyl diphosphate (R02061, EC 2.5.1.29). Catalysed by geranylgeranyl diphosphate synthase, type II: Kalk_15310.

Reaction sequence 73 (genes listed for only part of it):
(1) Tetrahydrofolate <=> 5,10-Methylenetetrahydrofolate. 5,10-Methylenetetrahydrofolate + Glycine + H2O <=> Tetrahydrofolate + L-Serine (R00945, EC 2.1.2.1). Catalysed by glycine hydroxymethyltransferase: glyA (Kalk_15115).
(2) 5,10-Methylenetetrahydrofolate <=> 5,10-Methenyltetrahydrofolate. 5,10-Methylenetetrahydrofolate + NADP+ <=> 5,10-Methenyltetrahydrofolate + NADPH (R01220, EC 1.5.1.5). Catalysed by methylenetetrahydrofolate dehydrogenase (NADP+) / methenyltetrahydrofolate cyclohydrolase: Kalk_01500.
(3) 5,10-Methenyltetrahydrofolate <=> 10-Formyltetrahydrofolate. 5,10-Methenyltetrahydrofolate + H2O <=> 10-Formyltetrahydrofolate + H+ (R01655, EC 3.5.4.9). Catalysed by methylenetetrahydrofolate dehydrogenase (NADP+) / methenyltetrahydrofolate cyclohydrolase: Kalk_01500.
(4) 10-Formyltetrahydrofolate <=> Tetrahydrofolate. Reaction R00943. No gene is listed for this step.

Reaction sequence 74 (genes listed for only part of it):
(1) Pyruvate <=> (R)-2-Methylmalate. Reaction R07399. No gene is listed for this step.
(2) (R)-2-Methylmalate <=> 2-Methylmaleate. (R)-2-Methylmalate <=> 2-Methylmaleate + H2O (R03896, EC 4.2.1.35). Catalysed by 3-isopropylmalate/(R)-2-methylmalate dehydratase large subunit: leuC; 3-isopropylmalate/(R)-2-methylmalate dehydratase small subunit: leuD.
(3) 2-Methylmaleate <=> D-erythro-3-Methylmalate. 2-Methylmaleate + H2O <=> D-erythro-3-Methylmalate (R03898, EC 4.2.1.35). Catalysed by 3-isopropylmalate/(R)-2-methylmalate dehydratase large subunit: leuC; 3-isopropylmalate/(R)-2-methylmalate dehydratase small subunit: leuD.
(4) D-erythro-3-Methylmalate <=> 2-Oxobutanoate. 2-Oxobutanoate + CO2 + NADH + H+ <=> D-erythro-3-Methylmalate + NAD+ (R00994, EC 1.1.1.85). Catalysed by 3-isopropylmalate dehydrogenase: leuB.

Reaction sequence 75 (genes listed for only part of it):
(1) GMP <=> Guanosine. GMP + H2O <=> Guanosine + Orthophosphate (R01227, EC 3.1.3.5, 3.1.3.-). Catalysed by 5'-nucleotidase: Kalk_01310; GMP/IMP 5'-nucleotidase: Kalk_08675.
(2) Guanosine <=> Guanine. Guanosine + Orthophosphate <=> Guanine + alpha-D-Ribose 1-phosphate (R02147, EC 2.4.2.1). Catalysed by purine-nucleoside/S-methyl-5'-thioadenosine phosphorylase / adenosine deaminase: Kalk_05695; purine/pyrimidine-nucleoside phosphorylase: Kalk_17995.
(3) Guanine <=> Xanthine. Guanine + H2O <=> Xanthine + Ammonia (R01676, EC 3.5.4.3). Catalysed by guanine deaminase: guaD (Kalk_05930).
(4) Xanthine <=> Urate. Reaction R02103 or R02107. No gene is listed for this step.

Reaction sequence 76 (genes listed for only part of it):
(1) 5-(2-Hydroxyethyl)-4-methylthiazole <=> 4-Methyl-5-(2-phosphooxyethyl)thiazole. Reaction R04448. No gene is listed for this step.
(2) New starting compound: 4-Amino-5-hydroxymethyl-2-methylpyrimidine <=> 4-Amino-2-methyl-5-(phosphooxymethyl)pyrimidine. ATP + 4-Amino-5-hydroxymethyl-2-methylpyrimidine <=> ADP + 4-Amino-2-methyl-5-(phosphooxymethyl)pyrimidine (R03471, EC 2.7.1.49). Catalysed by hydroxymethylpyrimidine/phosphomethylpyrimidine kinase: thiD.
(3) 4-Amino-2-methyl-5-(phosphooxymethyl)pyrimidine <=> 4-Amino-5-hydroxymethyl-2-methylpyrimidine diphosphate. Reaction R04509 (thiD), as in step 7 of reaction sequence 63.
(4) 4-Amino-5-hydroxymethyl-2-methylpyrimidine diphosphate + 4-Methyl-5-(2-phosphooxyethyl)thiazole <=> Thiamin monophosphate. 4-Amino-5-hydroxymethyl-2-methylpyrimidine diphosphate + 4-Methyl-5-(2-phosphooxyethyl)thiazole <=> Diphosphate + Thiamin monophosphate (R03223, EC 2.5.1.3). Catalysed by thiamine-phosphate pyrophosphorylase: Kalk_16440.

Reaction sequence 77 (genes listed for only part of it):
(1) S,S-Dimethyl-beta-propiothetin <=> Dimethyl sulfide + 3-Hydroxypropanoate. Reaction R13452. No gene is listed for this step.
(2) 3-Hydroxypropanoate <=> 3-Oxopropanoate (R13457). Catalysed by 3-hydroxypropionate dehydrogenase: Kalk_14360.
(3) 3-Oxopropanoate <=> Acetyl-CoA. 3-Oxopropanoate + CoA + NAD+ <=> Acetyl-CoA + CO2 + NADH + H+ (R00705, EC 1.2.1.18, 1.2.1.27). Catalysed by malonate-semialdehyde dehydrogenase (acetylating) / methylmalonate-semialdehyde dehydrogenase: mmsA (Kalk_04950). Alternatively: 3-Oxopropanoate + CoA + NADP+ <=> Acetyl-CoA + CO2 + NADPH + H+ (R00706, EC 1.2.1.18). Catalysed by malonate-semialdehyde dehydrogenase (acetylating) / methylmalonate-semialdehyde dehydrogenase: mmsA.

Reaction sequence 78 (genes listed for only part of it):
(1) Chorismate <=> Prephenate (R01715, EC 5.4.99.5). Catalysed by chorismate mutase / prephenate dehydratase: pheA (Kalk_03685).
(2) Prephenate <=> L-Arogenate. Reaction R01731. No gene is listed for this step.
(3) L-Arogenate <=> L-Tyrosine. L-Arogenate + NAD+ <=> L-Tyrosine + CO2 + NADH + H+ (R00732, EC 1.3.1.43). Catalysed by cyclohexadieny/prephenate dehydrogenase / 3-phosphoshikimate 1-carboxyvinyltransferase: Kalk_03675.

Reaction sequence 79 (genes listed for only part of it):
(1) Putrescine <=> N-Acetylputrescine. Reaction R01156. No gene is listed for this step.
(2) N-Acetylputrescine <=> N4-Acetylaminobutanal. N-Acetylputrescine + H2O + Oxygen <=> N4-Acetylaminobutanal + Ammonia + Hydrogen peroxide (R04025, EC 1.4.3.4). Catalysed by monoamine oxidase: Kalk_11460.
(3) N4-Acetylaminobutanal <=> 4-Acetamidobutanoate. N4-Acetylaminobutanal + NAD+ + H2O <=> 4-Acetamidobutanoate + NADH + H+ (R05050, EC 1.2.1.3). Catalysed by aldehyde dehydrogenase (NAD+): Kalk_16740.
(4) 4-Acetamidobutanoate <=> 4-Aminobutanoate. Reaction R01987. No gene is listed for this step.

Reaction sequence 80 (genes listed for only part of it):
(1) Triacylglycerol <=> 1,2-Diacyl-sn-glycerol. Triacylglycerol + H2O <=> 1,2-Diacyl-sn-glycerol + Fatty acid (R02250, EC 3.1.1.3). Catalysed by triacylglycerol lipase: Kalk_01195, Kalk_09560; TAG lipase / steryl ester hydrolase / phospholipase A2 / LPA acyltransferase: Kalk_12015, Kalk_16465.
(2) 1,2-Diacyl-sn-glycerol <=> 1-Acylglycerol. 1,2-Diacyl-sn-glycerol + H2O <=> 1-Acylglycerol + Fatty acid (R02687, EC 3.1.1.3). Catalysed by triacylglycerol lipase: Kalk_01195, Kalk_09560; TAG lipase / steryl ester hydrolase / phospholipase A2 / LPA acyltransferase: Kalk_12015, Kalk_16465.
(3) 1-Acylglycerol <=> Glycerol. Reaction R01351. No gene is listed for this step.

Reaction sequence 81:
(1) Starch <=> D-Glucose 1-phosphate. Starch + Orthophosphate <=> Amylose + D-Glucose 1-phosphate (R02111, EC 2.4.1.1). Catalysed by glycogen phosphorylase: Kalk_19750; 4-alpha-glucanotransferase: malQ (Kalk_19755).
(2) D-Glucose 1-phosphate <=> D-Glucose 6-phosphate (R08639, EC 5.4.2.2). Catalysed by phosphomannomutase / phosphoglucomutase: Kalk_10245.

Reaction sequence 82 (genes listed for only part of it):
(1) S,S-Dimethyl-beta-propiothetin <=> 3-(Methylthio)propanoate. Reaction R10333. No gene is listed for this step.
(2) 3-(Methylthio)propanoate <=> 3-(Methylthio)propanoyl-CoA. ATP + 3-(Methylthio)propanoate + CoA <=> AMP + Diphosphate + 3-(Methylthio)propanoyl-CoA (R10820, EC 6.2.1.44). Catalysed by 3-(methylthio)propionyl---CoA ligase: Kalk_14380.
(3) 3-(Methylthio)propanoyl-CoA <=> 3-(Methylthio)acryloyl-CoA. 3-(Methylthio)propanoyl-CoA + Acceptor <=> 3-(Methylthio)acryloyl-CoA + Reduced acceptor (R11130, EC 1.3.99.41). Catalysed by 3-(methylsulfanyl)propanoyl-CoA dehydrogenase: Kalk_05160, Kalk_06115, Kalk_14440.
(4) 3-(Methylthio)acryloyl-CoA <=> Methanethiol + Acetaldehyde. Reaction R10936. No gene is listed for this step.

Further reactions:
  (25R)-3alpha,7alpha,12alpha-Trihydroxy-5beta-cholestan-26-oyl-CoA <=> (25S)-3alpha,7alpha,12alpha-Trihydroxy-5beta-cholestan-26-oyl-CoA (R08734, EC 5.1.99.4). Catalysed by alpha-methylacyl-CoA racemase: Kalk_03780, Kalk_08115, Kalk_12390.
  (25R)-3alpha,7alpha-Dihydroxy-5beta-cholestanoyl-CoA <=> (25S)-3alpha,7alpha-Dihydroxy-5beta-cholestanoyl-CoA (R08739, EC 5.1.99.4). Catalysed by alpha-methylacyl-CoA racemase: Kalk_03780, Kalk_08115, Kalk_12390.
  Obtusifoliol <=> 4alpha-Methyl-5alpha-ergosta-8,14,24(28)-trien-3beta-ol. Obtusifoliol + 3 [Reduced NADPH---hemoprotein reductase] + 3 Oxygen <=> 4alpha-Methyl-5alpha-ergosta-8,14,24(28)-trien-3beta-ol + Formate + 3 [Oxidized NADPH---hemoprotein reductase] + 4 H2O (R05731, EC 1.14.14.154). Catalysed by sterol 14alpha-demethylase: Kalk_07360.
  3-Hydroxypropionyl-CoA <=> Propenoyl-CoA. 3-Hydroxypropionyl-CoA <=> Propenoyl-CoA + H2O (R03045, EC 4.2.1.17). Catalysed by 3-hydroxyacyl-CoA dehydrogenase / enoyl-CoA hydratase / 3-hydroxybutyryl-CoA epimerase: Kalk_19160; 3-hydroxyacyl-CoA dehydrogenase / enoyl-CoA hydratase / 3-hydroxybutyryl-CoA epimerase / enoyl-CoA isomerase: Kalk_03895.
  Propenoyl-CoA <=> Propanoyl-CoA. Propanoyl-CoA + NADP+ <=> Propenoyl-CoA + NADPH + H+ (R00919, EC 1.3.1.-). Catalysed by acrylyl-CoA reductase (NADPH): Kalk_01370.
  (R)-Methylmalonyl-CoA <=> Succinyl-CoA (R00833, EC 5.4.99.2). Catalysed by methylmalonyl-CoA mutase: Kalk_00255.
  L-erythro-3-Methylmalyl-CoA <=> 2-Methylfumaryl-CoA. L-erythro-3-Methylmalyl-CoA <=> 2-Methylfumaryl-CoA + H2O (R05076, EC 4.2.1.148). Catalysed by 2-methylfumaryl-CoA hydratase: Kalk_01780.
  Lanosterol <=> 4,4-Dimethyl-5alpha-cholesta-8,14,24-trien-3beta-ol. Lanosterol + 3 [Reduced NADPH---hemoprotein reductase] + 3 Oxygen <=> 4,4-Dimethyl-5alpha-cholesta-8,14,24-trien-3beta-ol + Formate + 3 [Oxidized NADPH---hemoprotein reductase] + 4 H2O (R05640, EC 1.14.14.154). Catalysed by sterol 14alpha-demethylase: Kalk_07360.
  7,9,12-Octaketide intermediate 3 <=> Octaketide bicyclic intermediate. 7,9,12-Octaketide intermediate 3 <=> Octaketide bicyclic intermediate + H2O (R09305, EC 4.-.-.-). Catalysed by cyclase: Kalk_16760.
  4-Hydroxybutyryl-CoA <=> Crotonoyl-CoA. 4-Hydroxybutyryl-CoA <=> Crotonoyl-CoA + H2O (R10782, EC 4.2.1.120). Catalysed by 4-hydroxybutyryl-CoA dehydratase / vinylacetyl-CoA-Delta-isomerase: Kalk_18475.
  3-Oxo-OPC8-CoA <=> OPC6-CoA. OPC6-CoA + Acetyl-CoA <=> CoA + 3-Oxo-OPC8-CoA (R07891, EC 2.3.1.16). Catalysed by acetyl-CoA acyltransferase: Kalk_03395, Kalk_07750, Kalk_07780, Kalk_03890.
  3-Oxo-OPC6-CoA <=> OPC4-CoA. OPC4-CoA + Acetyl-CoA <=> CoA + 3-Oxo-OPC6-CoA (R07895, EC 2.3.1.16). Catalysed by acetyl-CoA acyltransferase: Kalk_03395, Kalk_07750, Kalk_07780, Kalk_03890.
  3-Oxo-OPC4-CoA <=> (+)-7-Isojasmonic acid CoA. (+)-7-Isojasmonic acid CoA + Acetyl-CoA <=> CoA + 3-Oxo-OPC4-CoA (R07899, EC 2.3.1.16). Catalysed by acetyl-CoA acyltransferase: Kalk_03395, Kalk_07750, Kalk_07780, Kalk_03890.
  (R)-3-Hydroxybutanoyl-CoA <=> Crotonoyl-CoA. (R)-3-Hydroxybutanoyl-CoA <=> Crotonoyl-CoA + H2O (R03027, EC 4.2.1.55). Catalysed by 3-hydroxybutyryl-CoA dehydratase: Kalk_20550.
  (2R)-Ethylmalonyl-CoA <=> (2S)-Methylsuccinyl-CoA (R09292, EC 5.4.99.63). Catalysed by ethylmalonyl-CoA mutase: Kalk_01785.
  (2S)-Methylsuccinyl-CoA <=> 2-Methylfumaryl-CoA. (2S)-Methylsuccinyl-CoA + Electron-transferring flavoprotein <=> 2-Methylfumaryl-CoA + Reduced electron-transferring flavoprotein (R09293, EC 1.3.8.12). Catalysed by (2S)-methylsuccinyl-CoA dehydrogenase: Kalk_01775.
  2-Oxoglutarate <=> L-Glutamate. L-Glutamate + NADP+ + H2O <=> 2-Oxoglutarate + Ammonia + NADPH + H+ (R00248, EC 1.4.1.13). Catalysed by glutamate synthase (NADPH) large chain: Kalk_15675; glutamate synthase (NADPH) small chain: Kalk_15680.
  D-Erythrose 4-phosphate + Glycerone phosphate <=> Sedoheptulose 1,7-bisphosphate. Sedoheptulose 1,7-bisphosphate <=> Glycerone phosphate + D-Erythrose 4-phosphate (R01829, EC 4.1.2.13). Catalysed by fructose-bisphosphate aldolase, class II: Kalk_13160.
  (S)-3-Hydroxy-3-methylglutaryl-CoA <=> (R)-Mevalonate. (R)-Mevalonate + CoA + 2 NADP+ <=> (S)-3-Hydroxy-3-methylglutaryl-CoA + 2 NADPH + 2 H+ (R02082, EC 1.1.1.34). Catalysed by hydroxymethylglutaryl-CoA reductase (NADPH): Kalk_12770.
  trans-Anhydromevalonate 5-phosphate <=> Isopentenyl phosphate. trans-Anhydromevalonate 5-phosphate <=> Isopentenyl phosphate + CO2 (R12895, EC 4.1.1.126). Catalysed by flavin prenyltransferase: Kalk_19415.
  Hydrogenobyrinate a,c diamide <=> Cob(II)yrinate a,c diamide. Hydrogenobyrinate a,c diamide + Cobalt ion + ATP + H2O <=> Cob(II)yrinate a,c diamide + Orthophosphate + ADP + H+ (R05227, EC 6.6.1.2). Catalysed by cobaltochelatase CobN: Kalk_08860.
  2-Phosphoglycolate <=> Glycolate. 2-Phosphoglycolate + H2O <=> Glycolate + Orthophosphate (R01334, EC 3.1.3.18). Catalysed by phosphoglycolate phosphatase: Kalk_09730, Kalk_15795, Kalk_20270.
  D-Glycerate <=> 3-Phospho-D-glycerate. ATP + D-Glycerate <=> ADP + 3-Phospho-D-glycerate (R01514, EC 2.7.1.31). Catalysed by D-glycerate 3-kinase: Kalk_17880.
  Uridine <=> alpha-D-Ribose 1-phosphate. Uridine + Orthophosphate <=> Uracil + alpha-D-Ribose 1-phosphate (R01876, EC 2.4.2.2). Catalysed by purine/pyrimidine-nucleoside phosphorylase: Kalk_17995.
  1,4-Dihydroxy-2-naphthoate + all-trans-Polyprenyl diphosphate <=> Demethylmenaquinol. all-trans-Polyprenyl diphosphate + 1,4-Dihydroxy-2-naphthoate <=> Demethylmenaquinol + Diphosphate + CO2 (R10757, EC 2.5.1.74). Catalysed by 1,4-dihydroxy-2-naphthoate polyprenyltransferase: Kalk_13720.
  Demethylmenaquinol <=> Menaquinol. Demethylmenaquinol + S-Adenosyl-L-methionine <=> Menaquinol + S-Adenosyl-L-homocysteine (R09736, EC 2.1.1.163). Catalysed by demethylmenaquinone methyltransferase / 2-methoxy-6-polyprenyl-1,4-benzoquinol methylase: Kalk_07380.
  trans-Cinnamate <=> cis-3-(3-Carboxyethenyl)-3,5-cyclohexadiene-1,2-diol. trans-Cinnamate + Oxygen + NADH + H+ <=> cis-3-(3-Carboxyethenyl)-3,5-cyclohexadiene-1,2-diol + NAD+ (R06783, EC 1.14.12.19). Catalysed by 3-phenylpropionate/trans-cinnamate dioxygenase ferredoxin reductase component: Kalk_00825, Kalk_08225.
  5-Carboxy-2-pentenoyl-CoA <=> (3S)-3-Hydroxyadipyl-CoA. 5-Carboxy-2-pentenoyl-CoA + H2O <=> (3S)-3-Hydroxyadipyl-CoA (R06942, EC 4.2.1.17). Catalysed by 3-hydroxyacyl-CoA dehydrogenase / enoyl-CoA hydratase / 3-hydroxybutyryl-CoA epimerase: Kalk_19160; 3-hydroxyacyl-CoA dehydrogenase / enoyl-CoA hydratase / 3-hydroxybutyryl-CoA epimerase / enoyl-CoA isomerase: Kalk_03895.
  (3S)-3-Hydroxyadipyl-CoA <=> 3-Oxoadipyl-CoA. (3S)-3-Hydroxyadipyl-CoA + NAD+ <=> 3-Oxoadipyl-CoA + NADH + H+ (R06941, EC 1.1.1.35). Catalysed by 3-hydroxyacyl-CoA dehydrogenase / enoyl-CoA hydratase / 3-hydroxybutyryl-CoA epimerase: Kalk_19160; 3-hydroxyacyl-CoA dehydrogenase / enoyl-CoA hydratase / 3-hydroxybutyryl-CoA epimerase / enoyl-CoA isomerase: Kalk_03895.
  3-Oxoadipyl-CoA <=> Succinyl-CoA. Succinyl-CoA + Acetyl-CoA <=> CoA + 3-Oxoadipyl-CoA (R00829, EC 2.3.1.16). Catalysed by acetyl-CoA acyltransferase: Kalk_03395, Kalk_07750, Kalk_07780, Kalk_03890.
  Coproporphyrin III <=> Fe-coproporphyrin III. Fe-coproporphyrin III + 2 H+ <=> Coproporphyrin III + Fe2+ (R11329, EC 4.99.1.9). Catalysed by protoporphyrin/coproporphyrin ferrochelatase: Kalk_04210.
  D-Mannose 6-phosphate <=> D-Mannose 1-phosphate (R01818, EC 5.4.2.8). Catalysed by phosphomannomutase: Kalk_13040; phosphomannomutase / phosphoglucomutase: Kalk_10245.
  Pyruvate <=> L-Alanine. L-Alanine + 2-Oxoglutarate <=> Pyruvate + L-Glutamate (R00258, EC 2.6.1.2). Catalysed by alanine-synthesizing transaminase: Kalk_02655.
  Anthraniloyl-CoA <=> 2-Methylquinolin-4-ol. Anthraniloyl-CoA + 2 Malonyl-CoA <=> 2-Methylquinolin-4-ol + 3 CO2 + 3 CoA (R12049, EC 2.3.1.-). Catalysed by acyl carrier protein: Kalk_20315.
  Indoleglycerol phosphate <=> Indole. Indoleglycerol phosphate <=> Indole + D-Glyceraldehyde 3-phosphate (R02340, EC 4.2.1.20). Catalysed by tryptophan synthase alpha chain: Kalk_01610; tryptophan synthase beta chain: trpB.
  Acetate <=> Acetyl-CoA. ATP + Acetate + CoA <=> AMP + Diphosphate + Acetyl-CoA (R00235, EC 6.2.1.1). Catalysed by acetyl-CoA synthetase: acs (Kalk_10610), acs (Kalk_16015).

Name of this pathway: Metabolic pathways - Ketobacter alkanivorans
KEGG pathway kak01100
